Fructose and mannose metabolism in an organism or community that the file does not name
Subsystem of tarmodel (hongzhonglu/AlphaGEM), a genome-scale metabolic model of an organism or community that the file does not name. It holds 10 reactions and 16 genes.

- D-glucitol + NAD => D-fructose + H+ + NADH in the cytosol. D-sorbitol dehydrogenase (D-fructose producing) (EC 1.1.1.14), encoded by A0A1D8PIM0 or A0A1D8PS45 or Q5A1B1 or A0A1D8PSF7 or A0A1D8PSE7 or A0A1D8PH67 or A0A1D8PQE3 or A0A1D8PUB4 or A0A1D8PSF7 or A0A1D8PNH7.
- L-glucitol + NAD => H+ + L-sorbose + NADH in the cytosol. L-sorbitol dehydrogenase (L-sorbose-producing) (EC 1.1.1.14), encoded by A0A1D8PIM0 or A0A1D8PS45 or Q5A1B1 or A0A1D8PSF7 or A0A1D8PSE7 or A0A1D8PH67 or A0A1D8PQE3 or A0A1D8PUB4 or A0A1D8PSF7 or A0A1D8PNH7.
- D-mannose 1-phosphate + GTP + H+ => diphosphate + GDP-alpha-D-mannose in the cytosol. mannose-1-phosphate guanylyltransferase (EC 2.7.7.13), encoded by Q5AL34 or O93827.
- D-mannose 1-phosphate <=> D-mannose 6-phosphate in the cytosol. phosphomannomutase (EC 5.4.2.8), encoded by P31353.
- D-mannose 6-phosphate <=> D-fructose 6-phosphate in the cytosol. mannose-6-phosphate isomerase (EC 5.3.1.8), encoded by P34948. alternative MetaNetX ID MNXR124423 (PR #220)
- ATP + D-fructose 1-phosphate => ADP + D-fructose 1,6-bisphosphate + H+ in the cytosol. fructose-1-phosphate kinase, no gene assigned.
- H2O + 2-O-(6-phospho-alpha-D-mannosyl)-D-glycerate => D-mannose 6-phosphate + D-Glycerate in the vacuole. 2-O-(6-phospho-alpha-D-mannosyl)-D-glycerate 6-phosphomannohydrolase (EC 3.2.1.24), encoded by Q5AF38. added after new annotation (PR #142) | KEGG ID curated (PR #220)
- H2O + alpha-D-mannoside => alpha-D-mannopyranose + non glycosylated sugar acceptor in the vacuole. Alpha-mannosidase (EC 3.2.1.24) (Alpha-D-mannoside mannohydrolase), encoded by Q5AF38. added after new annotation (PR #142)
- ATP + beta-D-Fructose 6-phosphate => ADP + beta-D-fructose 2,6-bisphosphate + H+ in the cytosol. ATP:D-fructose-6-phosphate 2-phosphotransferase (EC 2.7.1.105, 3.1.3.46), encoded by A0A1D8PCP7. added after new annotation (PR #142)
- beta-D-fructose 2,6-bisphosphate + H2O => D-fructose 6-phosphate + phosphate in the cytosol. fructose-2,6-bisphosphate 2-phosphatase (EC 3.1.3.46), encoded by A0A1D8PCP7 or Q5A340.

Genes: A0A1D8PIM0, A0A1D8PS45, Q5A1B1, A0A1D8PSF7, A0A1D8PSE7, A0A1D8PH67, A0A1D8PQE3, A0A1D8PUB4, A0A1D8PNH7, A0A1D8PCP7, Q5A340, Q5AL34, O93827, P34948, P31353, Q5AF38